Brevibacterium_linens_Metacyc (JunGeng/Microbiota-D3): 3-hydroxypropanoate cycle
Organism: Brevibacterium linens
5 reactions and 10 genes.

reaction | equation | compartment | EC | gene rule | PMID
malonic semialdehyde reductase;malonate semialdehyde reductase;3-hydroxypropionate:NADP+ oxidoreductase | 3-oxopropanoate + NADPH + H+ => 3-hydroxypropanoate + NADP+ | system | 1.1.1.298 | WP_039210745.1 or WP_062861590.1 or WP_062862365.1 | -
succinyl CoA:L-malate CoA transferase | (S)-malate + succinyl-CoA <=> (S)-malyl-CoA + succinate | system | 2.8.3.22 | WP_062860534.1 | -
acetyl-CoA carboxyltransferase;acetyl-CoA carboxylase;acetyl-CoA carboxytransferase;acetyl/propionyl-coa carboxylase alpha chain;Biotin carboxylase;acetyl CoA carboxytransferase | acetyl-CoA + a [BCCP dimer]-N6-carboxybiotinyl-L-lysine => malonyl-CoA + a [BCCP dimer]-N6-biotinyl-L-lysine | system | 2.1.3.15 | WP_039207745.1 or WP_062862040.1 | -
3-hydroxypropionyl-CoA dehydratase;D-specific acryloyl-CoA hydratase | 3-hydroxypropanoyl-CoA <=> acryloyl-CoA + H2O | system | 4.2.1.116 | WP_062860510.1 or WP_062860836.1 or WP_062862601.1 | -
propionyl-CoA carboxylase;propionyl CoA carboxylase | ATP + hydrogencarbonate + propanoyl-CoA <=> ADP + (S)-methylmalonyl-CoA + H+ + phosphate | system | 6.4.1.3 | WP_062861217.1 | -